blankName (saracardoso/Metabolic_Models): Transport reactions (part 8 of 22)
Organism: Homo sapiens
4034 reactions and 586 genes.

- methionine [extracellular] + Na+ [extracellular] + threonine [cytosol] => methionine [cytosol] + Na+ [cytosol] + threonine [extracellular]. MAR05659, encoded by SLC7A6 or SLC7A5. PMID 14770309, 14770310. MetaNetX MNXR105671.
- methionine [cytosol] => methionine [mitochondria]. MAR05112, no gene assigned. PMID 911815, 12930836, 16288981. MetaNetX MNXR101493.
- Na+ [extracellular] + threonine [extracellular] => Na+ [cytosol] + threonine [cytosol]. MAR05326, encoded by SLC6A15 or SLC38A1 or SLC38A2 or SLC38A4 or SLC6A14. PMID 12845534, 10823827, 11452978, 15632147. MetaNetX MNXR104842. Closed in the default model.
- threonine [cytosol] + tryptophan [extracellular] <=> threonine [extracellular] + tryptophan [cytosol]. MAR05530, encoded by SLC7A5 or ABCA1. PMID 14770309, 14770310. MetaNetX MNXR105568.
- threonine [cytosol] + tyrosine [extracellular] <=> threonine [extracellular] + tyrosine [cytosol]. MAR05547, encoded by SLC7A5 or SLC4A5. PMID 14770309, 14770310. MetaNetX MNXR105578.
- threonine [cytosol] + valine [extracellular] <=> threonine [extracellular] + valine [cytosol]. MAR05572, encoded by SLC7A5. PMID 14770309, 14770310. MetaNetX MNXR105601.
- Na+ [extracellular] + serine [cytosol] + threonine [extracellular] => Na+ [cytosol] + serine [extracellular] + threonine [cytosol]. MAR05785, encoded by SLC7A6 or SLC1A5 or SLC1A4. PMID 14770309, 14770310. MetaNetX MNXR104847.
- serine [cytosol] + valine [extracellular] <=> serine [extracellular] + valine [cytosol]. MAR05508, encoded by SLC7A5. PMID 14770309, 14770310. MetaNetX MNXR105547.
- Na+ [extracellular] + serine [extracellular] + tryptophan [cytosol] => Na+ [cytosol] + serine [cytosol] + tryptophan [extracellular]. MAR05636, encoded by SLC7A6 or SLC7A5. PMID 14770309, 14770310. MetaNetX MNXR105651.
- Na+ [extracellular] + serine [cytosol] + tryptophan [extracellular] => Na+ [cytosol] + serine [extracellular] + tryptophan [cytosol]. MAR05665, encoded by SLC7A6 or SLC7A5. PMID 14770309, 14770310. MetaNetX MNXR105677.
- Na+ [extracellular] + serine [extracellular] + tyrosine [cytosol] => Na+ [cytosol] + serine [cytosol] + tyrosine [extracellular]. MAR05638, encoded by SLC7A6 or SLC7A5. PMID 14770309, 14770310. MetaNetX MNXR105653.
- Na+ [extracellular] + serine [cytosol] + tyrosine [extracellular] => Na+ [cytosol] + serine [extracellular] + tyrosine [cytosol]. MAR05695, encoded by SLC7A6. PMID 14770309, 14770310. MetaNetX MNXR105707.
- Na+ [extracellular] + serine [extracellular] + valine [cytosol] => Na+ [cytosol] + serine [cytosol] + valine [extracellular]. MAR05643, encoded by SLC7A6 or SLC7A5. PMID 14770309, 14770310. MetaNetX MNXR105656.
- Na+ [extracellular] + serine [cytosol] + valine [extracellular] => Na+ [cytosol] + serine [extracellular] + valine [cytosol]. MAR05770, encoded by SLC7A6. PMID 14770309, 14770310. MetaNetX MNXR105772.
- Na+ [extracellular] + serine [extracellular] + threonine [cytosol] => Na+ [cytosol] + serine [cytosol] + threonine [extracellular]. MAR05644, encoded by SLC7A6 or SLC1A5 or SLC1A4. PMID 14770309, 14770310. MetaNetX MNXR104349.
- cystine [extracellular] + serine [cytosol] => cystine [cytosol] + serine [extracellular]. MAR08687, encoded by SLC7A9 and SLC7A6 and SLC3A1. MetaNetX MNXR97039. Closed in the default model.
- H+ [extracellular] + serine [extracellular] => H+ [cytosol] + serine [cytosol]. MAR06374, encoded by SLC36A1 or SLC36A4 or SLC36A3 or SLC36A2. PMID 12748860. MetaNetX MNXR104352. Closed in the default model.
- serine [cytosol] => serine [mitochondria]. MAR05114, encoded by SFXN1 or SFXN3. PMID 30442778. MetaNetX MNXR104354.
- serine [cytosol] => serine [peroxisome]. MAR04468, no gene assigned. MetaNetX MNXR104354. Closed in the default model.
- Na+ [extracellular] + serine [extracellular] => Na+ [cytosol] + serine [cytosol]. MAR06375, encoded by SLC6A15 or SLC38A1 or SLC38A2 or SLC38A4 or SLC6A19 or SLC6A14. PMID 12845534, 10823827, 11452978, 15632147. MetaNetX MNXR104346. Closed in the default model.
- H+ [cytosol] + Na+ [extracellular] + serine [extracellular] => H+ [extracellular] + Na+ [cytosol] + serine [cytosol]. MAR06381, encoded by SLC38A5 or SLC38A1 or SLC38A2 or SLC38A4 or SLC6A14. PMID 12845534. MetaNetX MNXR104346. Closed in the default model.
- H+ [cytosol] + 2 Na+ [extracellular] + serine [extracellular] => H+ [extracellular] + 2 Na+ [cytosol] + serine [cytosol]. MAR08735, encoded by SLC38A5. MetaNetX MNXR104353.
- chloride [extracellular] + 2 Na+ [extracellular] + serine [extracellular] => chloride [cytosol] + 2 Na+ [cytosol] + serine [cytosol]. MAR09600, encoded by SLC6A9 or SLC6A14. Closed in the default model.
- chloride [extracellular] + Na+ [extracellular] + serine [extracellular] => chloride [cytosol] + Na+ [cytosol] + serine [cytosol]. Serine Transport by B0At3, encoded by CLTRN and SLC6A18. Closed in the default model.
- Na+ [extracellular] + threonine [extracellular] + tryptophan [cytosol] => Na+ [cytosol] + threonine [cytosol] + tryptophan [extracellular]. MAR05787, encoded by SLC7A6. PMID 14770309, 14770310. MetaNetX MNXR105786.
- Na+ [extracellular] + threonine [cytosol] + tryptophan [extracellular] => Na+ [cytosol] + threonine [extracellular] + tryptophan [cytosol]. MAR05674, encoded by SLC7A6 or SLC7A5. PMID 14770309, 14770310. MetaNetX MNXR105686.
- Na+ [extracellular] + threonine [extracellular] + tyrosine [cytosol] => Na+ [cytosol] + threonine [cytosol] + tyrosine [extracellular]. MAR05789, encoded by SLC7A6. PMID 14770309, 14770310. MetaNetX MNXR105788.
- Na+ [extracellular] + threonine [cytosol] + tyrosine [extracellular] => Na+ [cytosol] + threonine [extracellular] + tyrosine [cytosol]. MAR05704, encoded by SLC7A6. PMID 14770309, 14770310. MetaNetX MNXR105716.
- Na+ [extracellular] + proline [cytosol] + threonine [extracellular] => Na+ [cytosol] + proline [extracellular] + threonine [cytosol]. MAR05792, encoded by SLC7A6. PMID 14770309, 14770310. MetaNetX MNXR105790.
- Na+ [extracellular] + proline [extracellular] + tryptophan [cytosol] => Na+ [cytosol] + proline [cytosol] + tryptophan [extracellular]. MAR05742, encoded by SLC7A6. PMID 14770309, 14770310. MetaNetX MNXR105749.
- Na+ [extracellular] + proline [cytosol] + tryptophan [extracellular] => Na+ [cytosol] + proline [extracellular] + tryptophan [cytosol]. MAR05671, encoded by SLC7A6 or SLC7A5. PMID 14770309, 14770310. MetaNetX MNXR105683.
- Na+ [extracellular] + proline [extracellular] + tyrosine [cytosol] => Na+ [cytosol] + proline [cytosol] + tyrosine [extracellular]. MAR05744, encoded by SLC7A6. PMID 14770309, 14770310. MetaNetX MNXR105751.
- Na+ [extracellular] + proline [cytosol] + tyrosine [extracellular] => Na+ [cytosol] + proline [extracellular] + tyrosine [cytosol]. MAR05701, encoded by SLC7A6. PMID 14770309, 14770310. MetaNetX MNXR105713.
- Na+ [extracellular] + proline [extracellular] + valine [cytosol] => Na+ [cytosol] + proline [cytosol] + valine [extracellular]. MAR05748, encoded by SLC7A6. PMID 14770309, 14770310. MetaNetX MNXR105755.
- Na+ [extracellular] + proline [cytosol] + valine [extracellular] => Na+ [cytosol] + proline [extracellular] + valine [cytosol]. MAR05777, encoded by SLC7A6. PMID 14770309, 14770310. MetaNetX MNXR105779.
- Na+ [extracellular] + proline [extracellular] + threonine [cytosol] => Na+ [cytosol] + proline [cytosol] + threonine [extracellular]. MAR05749, encoded by SLC7A6. PMID 14770309, 14770310. MetaNetX MNXR105756.
- glutamate [mitochondria] + proline [cytosol] => glutamate [cytosol] + proline [mitochondria]. MAR04963, no gene assigned. PMID 11004451, 8898903. MetaNetX MNXR105403. Closed in the default model.
- cystine [extracellular] + glutamate [cytosol] => cystine [cytosol] + glutamate [extracellular]. MAR04931, encoded by SLC7A11 and SLC3A2. PMID 14770309, 14770310. MetaNetX MNXR97013.
- glutamate [extracellular] + H+ [extracellular] + K+ [cytosol] + 3 Na+ [extracellular] => glutamate [cytosol] + H+ [cytosol] + K+ [extracellular] + 3 Na+ [cytosol]. MAR04932, encoded by SLC1A3 or SLC1A6 or SLC1A1 or SLC1A2 or SLC1A7. PMID 14530974. MetaNetX MNXR100302. Closed in the default model.
- ATP [cytosol] + glutamate [cytosol] + H2O [cytosol] => ADP [cytosol] + glutamate [extracellular] + H+ [cytosol] + Pi [cytosol]. MAR05332, encoded by SLC17A6 or SLC17A7 or SLC17A8. MetaNetX MNXR100297. Closed in the default model.
- glutamate [extracellular] + Na+ [extracellular] => glutamate [cytosol] + Na+ [cytosol]. MAR05330, encoded by SLC1A3 or SLC1A6 or SLC1A1 or SLC1A2 or SLC1A7 or SLC6A19 or SLC25A20. PMID 10823827. MetaNetX MNXR100285. Closed in the default model.
- aspartate [mitochondria] + glutamate [cytosol] + H+ [inner mitochondria] => aspartate [cytosol] + glutamate [mitochondria] + H+ [mitochondria]. MAR03825, encoded by SLC25A13 or SLC25A12. PMID 14598172, 18406340. MetaNetX MNXR96084. Closed in the default model.
- aspartate [cytosol] => aspartate [extracellular]. MAR09737, no gene assigned. Closed in the default model.
- aspartate [extracellular] + Na+ [extracellular] => aspartate [cytosol] + Na+ [cytosol]. MAR05328, encoded by SLC1A3 or SLC1A6 or SLC1A1 or SLC1A2 or SLC25A20. PMID 10823827. MetaNetX MNXR96086. Closed in the default model.
- 3-sulfinoalanine [cytosol] + aspartate [mitochondria] <=> 3-sulfinoalanine [mitochondria] + aspartate [cytosol]. MAR03863, encoded by SLC25A13 or SLC25A12. MetaNetX MNXR94977.
- 3-sulfinoalanine [mitochondria] + glutamate [cytosol] + H+ [inner mitochondria] => 3-sulfinoalanine [cytosol] + glutamate [mitochondria] + H+ [mitochondria]. MAR03864, encoded by SLC25A13 or SLC25A12. Closed in the default model.
- aspartate [extracellular] + H+ [extracellular] + K+ [cytosol] + 3 Na+ [extracellular] => aspartate [cytosol] + H+ [cytosol] + K+ [extracellular] + 3 Na+ [cytosol]. MAR05447, encoded by SLC1A3 or SLC1A6 or SLC1A1 or SLC1A2 or SLC1A7. PMID 14530974. MetaNetX MNXR96108. Closed in the default model.
- aspartate [extracellular] + Na+ [extracellular] + proline [cytosol] => aspartate [cytosol] + Na+ [cytosol] + proline [extracellular]. Aspartate Intake by System Asct-1 Transporter, encoded by SLC1A4. PMID 14502423, 11824937. MetaNetX MNXR96096.
- H+ [extracellular] + proline [extracellular] => H+ [cytosol] + proline [cytosol]. MAR06373, encoded by SLC36A1 or SLC36A4 or SLC36A3 or SLC36A2. PMID 12748860. MetaNetX MNXR103211. Closed in the default model.
- proline [cytosol] + H+ [inner mitochondria] => H+ [mitochondria] + proline [mitochondria]. MAR05125, no gene assigned. PMID 11004451. MetaNetX MNXR103213. Closed in the default model.
- proline [mitochondria] + H+ [inner mitochondria] => H+ [mitochondria] + proline [cytosol]. MAR05126, no gene assigned. MetaNetX MNXR103213. Closed in the default model.
- H+ [lysosome] + proline [lysosome] <=> H+ [cytosol] + proline [cytosol]. Transport of L-Proline   via Proton Symport, Reversible, Lysosomal (EC 1.14.11.2), encoded by SLC36A1. PMID 11390972, 11959859. MetaNetX MNXR103211.
- proline [cytosol] => proline [mitochondria]. Transport of L-Proline, Mitochondrial (EC 1.5.99.8), no gene assigned. MetaNetX MNXR103213. Closed in the default model.
- H2O + L-Prolinylglycine <=> glycine + proline in the cytosol. Hydrolysis of Glycylproline, encoded by PEPD. PMID 15552267. MetaNetX MNXR95829.
- H2O + Glycylsarcosine <=> glycine + sarcosine in the cytosol. Hydrolysis of Glycylsarcosine for Uptake, encoded by TPP1. PMID 6746633, 4778946, 7171621, 3293467. MetaNetX MNXR100361.
- H2O + Glycylproline <=> glycine + proline in the cytosol. Hydrolysis of Prolylglycine, encoded by PEPD. PMID 14580160, 2317925, 18340504. MetaNetX MNXR100360.
- glutamate [extracellular] + Na+ [extracellular] + proline [cytosol] => glutamate [cytosol] + Na+ [cytosol] + proline [extracellular]. Glutamate Intake by System Asct-1 Transporter, encoded by SLC1A4. PMID 14502423, 11824937. MetaNetX MNXR100286.
- glutamate [cytosol] + H+ [cytosol] => glutamate [mitochondria] + H+ [mitochondria]. MAR05122, encoded by SLC25A22 or SLC25A18. PMID 14598172, 8132483. MetaNetX MNXR100300. Closed in the default model.
- glutamate [cytosol] => glutamate [endoplasmic reticulum]. MAR08888, no gene assigned. MetaNetX MNXR100301. Closed in the default model.
- glutamate [cytosol] + orotate [extracellular] <=> glutamate [extracellular] + orotate [cytosol]. Orotate-Glutamate Antiport (EC 3.1.1.31), encoded by SLC22A7. MetaNetX MNXR102228.
- chloride [extracellular] + glutamate [extracellular] + Na+ [extracellular] => chloride [cytosol] + glutamate [cytosol] + Na+ [cytosol]. Glutamate Transport by B0At3, encoded by CLTRN and SLC6A18. Closed in the default model.
- orotate [cytosol] => orotate [extracellular]. MAR04875, no gene assigned. PMID 7419607. MetaNetX MNXR102230. Closed in the default model.
- H+ [extracellular] + orotate [extracellular] => H+ [cytosol] + orotate [cytosol]. Orotate Transporter, no gene assigned. PMID 21749716. MetaNetX MNXR102227. Closed in the default model.
- 2 Na+ [extracellular] + proline [extracellular] => 2 Na+ [cytosol] + proline [cytosol]. MAR08938, encoded by SLC6A7. Closed in the default model.
- chloride [extracellular] + Na+ [extracellular] + proline [extracellular] => chloride [cytosol] + Na+ [cytosol] + proline [cytosol]. MAR09617, encoded by SLC6A7. Closed in the default model.
- chloride [extracellular] + 2 Na+ [extracellular] + proline [extracellular] => chloride [cytosol] + 2 Na+ [cytosol] + proline [cytosol]. Transport of L-Proline by the Apical Imino Amino Acid Transporters, encoded by CLTRN and SLC6A20. PMID 19657969, 15632147, 18195088, 18400692. MetaNetX MNXR103192. Closed in the default model.
- sarcosine [cytosol] <=> sarcosine [extracellular]. MAR04982, no gene assigned. PMID 11004451, 4684694, 5096515, 7388024. MetaNetX MNXR104273.
- sarcosine [cytosol] <=> sarcosine [mitochondria]. MAR08731, no gene assigned. MetaNetX MNXR104273.
- sarcosine [cytosol] => sarcosine [peroxisome]. MAR03850, no gene assigned. Closed in the default model.
- Na+ [extracellular] + threonine [extracellular] + valine [cytosol] => Na+ [cytosol] + threonine [cytosol] + valine [extracellular]. MAR05794, encoded by SLC7A6. PMID 14770309, 14770310. MetaNetX MNXR105791.
- Na+ [extracellular] + threonine [cytosol] + valine [extracellular] => Na+ [cytosol] + threonine [extracellular] + valine [cytosol]. MAR05779, encoded by SLC7A6. PMID 14770309, 14770310. MetaNetX MNXR105781.
- chloride [extracellular] + 2 Na+ [extracellular] + threonine [extracellular] => chloride [cytosol] + 2 Na+ [cytosol] + threonine [cytosol]. Transport of L-Threonine by Atb0 Transporter, encoded by SLC6A14. PMID 18195088. MetaNetX MNXR104837. Closed in the default model.
- ornithine [extracellular] + threonine [cytosol] => ornithine [cytosol] + threonine [extracellular]. MAR05952, encoded by SLC7A9 and SLC7A6 and SLC3A1. PMID 14770309, 14770310. MetaNetX MNXR105946. Closed in the default model.
- threonine [cytosol] => threonine [mitochondria]. MAR05117, no gene assigned. PMID 911815, 12930836, 16288981. MetaNetX MNXR104852. Closed in the default model.
- valine [cytosol] => valine [extracellular]. MAR05089, encoded by (SLC7A8 and SLC3A2) or SLC7A2 or SLC7A5 or SLC36A1 or SLC7A1 or SLC43A1 or SLC7A7 or SLC7A3 or SLC43A2. PMID 12930836, 16288981, 911815, 10049700, 10574970, 11389679, 11557028, 11564694, 12824232, 14574404. MetaNetX MNXR105190. Closed in the default model.
- Na+ [extracellular] + valine [extracellular] => Na+ [cytosol] + valine [cytosol]. MAR05314, encoded by SLC6A15 or SLC6A19 or SLC6A14. PMID 12930836, 17322374. MetaNetX MNXR105189.
- tryptophan [cytosol] + valine [extracellular] <=> tryptophan [extracellular] + valine [cytosol]. MAR05529, encoded by SLC7A5 or ABCA1. PMID 14770309, 14770310. MetaNetX MNXR105567.
- Na+ [extracellular] + tryptophan [extracellular] => Na+ [cytosol] + tryptophan [cytosol]. MAR05317, encoded by SLC6A19 or SLC6A14. MetaNetX MNXR104951.
- tryptophan [cytosol] => tryptophan [extracellular]. MAR05080, encoded by (SLC7A8 and SLC3A2) or SLC7A2 or SLC7A5 or SLC16A10 or SLC36A1 or SLC7A1 or SLC43A1 or SLC7A7 or SLC7A3 or SLC43A2. PMID 12930836, 16288981, 911815, 10049700, 10574970, 11389679, 11557028, 11564694, 12824232, 14574404. MetaNetX MNXR104949. Closed in the default model.
- tryptophan [cytosol] + tyrosine [extracellular] <=> tryptophan [extracellular] + tyrosine [cytosol]. MAR05524, encoded by SLC7A5. PMID 14770309, 14770310. MetaNetX MNXR105562.
- Na+ [extracellular] + tryptophan [extracellular] + tyrosine [cytosol] => Na+ [cytosol] + tryptophan [cytosol] + tyrosine [extracellular]. MAR05668, encoded by SLC7A6 or SLC7A5. PMID 14770309, 14770310. MetaNetX MNXR105680.
- Na+ [extracellular] + tryptophan [cytosol] + tyrosine [extracellular] => Na+ [cytosol] + tryptophan [extracellular] + tyrosine [cytosol]. MAR05697, encoded by SLC7A6. PMID 14770309, 14770310. MetaNetX MNXR105709.
- Na+ [extracellular] + tryptophan [extracellular] + valine [cytosol] => Na+ [cytosol] + tryptophan [cytosol] + valine [extracellular]. MAR05673, encoded by SLC7A6 or SLC7A5. PMID 14770309, 14770310. MetaNetX MNXR105685.
- Na+ [extracellular] + tryptophan [cytosol] + valine [extracellular] => Na+ [cytosol] + tryptophan [extracellular] + valine [cytosol]. MAR05772, encoded by SLC7A6. PMID 14770309, 14770310. MetaNetX MNXR105774.
- chloride [extracellular] + 2 Na+ [extracellular] + tryptophan [extracellular] => chloride [cytosol] + 2 Na+ [cytosol] + tryptophan [cytosol]. Transport of L-Tryptophan by Atb0 Transporter, encoded by SLC6A14. PMID 18195088. MetaNetX MNXR104942. Closed in the default model.
- tryptophan [cytosol] + 3-hydroxy-L-kynurenine [extracellular] <=> 3-hydroxy-L-kynurenine [cytosol] + tryptophan [extracellular]. Transport of 3-Hydroxy-L-Kynurenine, encoded by SLC7A5.
- chloride [extracellular] + Na+ [extracellular] + tryptophan [extracellular] => chloride [cytosol] + Na+ [cytosol] + tryptophan [cytosol]. Tyrptophan Transport by B0At3, encoded by CLTRN and SLC6A18. Closed in the default model.
- tyrosine [cytosol] + valine [extracellular] <=> tyrosine [extracellular] + valine [cytosol]. MAR05546, encoded by SLC7A5. PMID 14770309, 14770310. MetaNetX MNXR105577.
- Na+ [extracellular] + tyrosine [extracellular] => Na+ [cytosol] + tyrosine [cytosol]. MAR05318, encoded by SLC6A19 or SLC6A14. MetaNetX MNXR105004.
- tyrosine [cytosol] => tyrosine [extracellular]. MAR05074, encoded by (SLC7A8 and SLC3A2) or SLC7A2 or SLC7A5 or SLC16A10 or SLC36A1 or SLC7A1 or SLC43A1 or SLC7A7 or SLC7A3 or SLC43A2. PMID 12930836, 16288981, 911815, 10049700, 10574970, 11389679, 11557028, 11564694, 12824232, 14574404. MetaNetX MNXR105002. Closed in the default model.
- Na+ [extracellular] + tyrosine [extracellular] + valine [cytosol] => Na+ [cytosol] + tyrosine [cytosol] + valine [extracellular]. MAR05703, encoded by SLC7A6. PMID 14770309, 14770310. MetaNetX MNXR105715.
- Na+ [extracellular] + tyrosine [cytosol] + valine [extracellular] => Na+ [cytosol] + tyrosine [extracellular] + valine [cytosol]. MAR05774, encoded by SLC7A6. PMID 14770309, 14770310. MetaNetX MNXR105776.
- chloride [extracellular] + 2 Na+ [extracellular] + tyrosine [extracellular] => chloride [cytosol] + 2 Na+ [cytosol] + tyrosine [cytosol]. Transport of L-Tyrosine by Atb0 Transporter, encoded by SLC6A14. PMID 18195088. MetaNetX MNXR104989. Closed in the default model.
- tyrosine [cytosol] + H+ [inner mitochondria] => H+ [mitochondria] + tyrosine [mitochondria]. MAR05099, no gene assigned. PMID 12930836, 16288981, 911815, 10049700, 10574970, 11389679, 11557028, 11564694, 12824232, 14574404. MetaNetX MNXR105002. Closed in the default model.
- tyrosine [cytosol] => tyrosine [mitochondria]. Vesicular Transport, no gene assigned. PMID 10049700, 10574970, 11389679, 11557028, 11564694, 12824232, 12930836, 14574404, 16288981, 911815. MetaNetX MNXR105002. Closed in the default model.
- chloride [extracellular] + Na+ [extracellular] + tyrosine [extracellular] => chloride [cytosol] + Na+ [cytosol] + tyrosine [cytosol]. Tyrosine Transport by B0At3, encoded by CLTRN and SLC6A18. Closed in the default model.
- valine [cytosol] + H+ [inner mitochondria] => H+ [mitochondria] + valine [mitochondria]. MAR05118, no gene assigned. MetaNetX MNXR105190. Closed in the default model.
- valine [cytosol] <=> valine [mitochondria]. Valine Reversible Mitochondrial Transport, no gene assigned. PMID 11004451. MetaNetX MNXR105190.
- chloride [extracellular] + 2 Na+ [extracellular] + valine [extracellular] => chloride [cytosol] + 2 Na+ [cytosol] + valine [cytosol]. MAR09598, encoded by SLC6A9 or SLC6A14. Closed in the default model.
- chloride [extracellular] + Na+ [extracellular] + valine [extracellular] => chloride [cytosol] + Na+ [cytosol] + valine [cytosol]. Valine Transport by B0At3, encoded by CLTRN and SLC6A18. Closed in the default model.
- chloride [extracellular] + methionine [extracellular] + 2 Na+ [extracellular] => chloride [cytosol] + methionine [cytosol] + 2 Na+ [cytosol]. MAR09597, encoded by SLC6A9 or SLC6A14. Closed in the default model.
- chloride [extracellular] + methionine [extracellular] + Na+ [extracellular] => chloride [cytosol] + methionine [cytosol] + Na+ [cytosol]. Methionine Transport by B0At3, encoded by CLTRN and SLC6A18. Closed in the default model.
- lysine [extracellular] + Na+ [extracellular] => lysine [cytosol] + Na+ [cytosol]. MAR08917, encoded by SLC22A5 or SLC6A14. MetaNetX MNXR101268.
- chloride [extracellular] + lysine [extracellular] + 2 Na+ [extracellular] => chloride [cytosol] + lysine [cytosol] + 2 Na+ [cytosol]. MAR09596, encoded by SLC6A9 or SLC6A14. Closed in the default model.
- H+ [cytosol] + ornithine [mitochondria] => H+ [mitochondria] + ornithine [cytosol]. MAR05105, encoded by SLC25A15 or SLC25A2. PMID 14598172, 8132483. Closed in the default model.
- citrulline [cytosol] + ornithine [mitochondria] => citrulline [mitochondria] + ornithine [cytosol]. Mitochondrial Carrier (Mc) Tcdb:2.A.29.19.1, encoded by SLC25A2. PMID 14770309, 14770310. MetaNetX MNXR105405. Closed in the default model.
- citrulline [mitochondria] => citrulline [cytosol]. Citrulline Mitochondrial Transport via Proton Antiport (EC 3.2.1.14), encoded by SLC25A15 or SLC25A2. PMID 14598172. MetaNetX MNXR96735. Closed in the default model.
- arginine [cytosol] + H+ [extracellular] + phenylalanine [extracellular] => arginine [extracellular] + H+ [cytosol] + phenylalanine [cytosol]. Transport of Phenylalanine by Y+Lat1 Or Y+Lat2 with Symport of H, encoded by (SLC7A6 and SLC3A2) or (SLC7A7 and SLC3A2). PMID 11546643, 18195088. MetaNetX MNXR102638.
- phenylalanine [cytosol] + H+ [inner mitochondria] => H+ [mitochondria] + phenylalanine [mitochondria]. MAR05115, no gene assigned. MetaNetX MNXR102635.
- phenylalanine [mitochondria] + H+ [inner mitochondria] => H+ [mitochondria] + phenylalanine [cytosol]. MAR05116, no gene assigned. MetaNetX MNXR105473. Closed in the default model.
- phenylalanine [cytosol] + kynurenine [extracellular] => kynurenine [cytosol] + phenylalanine [extracellular]. Transport of L-Kynurenine, encoded by SLC7A8. Closed in the default model.
- chloride [extracellular] + Na+ [extracellular] + phenylalanine [extracellular] => chloride [cytosol] + Na+ [cytosol] + phenylalanine [cytosol]. Phenylalanine Transport by B0At3, encoded by CLTRN and SLC6A18. Closed in the default model.
- H2O + Leucylleucine <=> 2 leucine in the cytosol. Hydrolysis of Leucylleucine, encoded by LAP3. PMID 1908238, 1931152. MetaNetX MNXR101050.
- histidine [cytosol] + H+ [inner mitochondria] => H+ [mitochondria] + histidine [mitochondria]. MAR06325, encoded by SLC25A2. MetaNetX MNXR100645. Closed in the default model.
- histidine [mitochondria] + H+ [inner mitochondria] => H+ [mitochondria] + histidine [cytosol]. MAR06326, encoded by SLC25A2. PMID 14598172, 8132483. MetaNetX MNXR100647. Closed in the default model.
- chloride [extracellular] + histidine [extracellular] + 2 Na+ [extracellular] => chloride [cytosol] + histidine [cytosol] + 2 Na+ [cytosol]. MAR09593, encoded by SLC6A9 or SLC6A14. Closed in the default model.
- glutamine [extracellular] + H+ [cytosol] + Na+ [extracellular] => glutamine [cytosol] + H+ [extracellular] + Na+ [cytosol]. MAR06380, encoded by SLC38A5 or SLC38A1 or SLC38A2 or SLC38A4 or SLC6A14. PMID 12845534. MetaNetX MNXR100261. Closed in the default model.
- D-serine [cytosol] + glutamine [extracellular] => D-serine [extracellular] + glutamine [cytosol]. MAR08733, encoded by SLC7A10 and SLC3A2. MetaNetX MNXR104336. Closed in the default model.
- D-serine [extracellular] => D-serine [cytosol]. MAR09191, encoded by SLC7A10 and SLC3A2. Rhea 29457, 29455. Closed in the default model.
- D-serine [cytosol] + glycine [extracellular] => D-serine [extracellular] + glycine [cytosol]. MAR08734, encoded by SLC7A10 and SLC3A2. MetaNetX MNXR104337. Closed in the default model.
- chloride [extracellular] + glutamine [extracellular] + 2 Na+ [extracellular] => chloride [cytosol] + glutamine [cytosol] + 2 Na+ [cytosol]. Transport of L-Glutamine by Atb0 Transporter, encoded by SLC6A14. PMID 18195088. MetaNetX MNXR100248. Closed in the default model.
- chloride [extracellular] + glutamine [extracellular] + Na+ [extracellular] => chloride [cytosol] + glutamine [cytosol] + Na+ [cytosol]. Glutamine Transport by B0At3, encoded by CLTRN and SLC6A18. Closed in the default model.
- glycine [extracellular] + H+ [cytosol] + Na+ [extracellular] => glycine [cytosol] + H+ [extracellular] + Na+ [cytosol]. MAR09606, encoded by SLC38A5.
- chloride [extracellular] + glycine [extracellular] + Na+ [extracellular] => chloride [cytosol] + glycine [cytosol] + Na+ [cytosol]. MAR09616, encoded by SLC6A5 or SLC6A9. Closed in the default model.
- putrescine [extracellular] <=> putrescine [cytosol]. Diffusion of Putriscine into the Endothelial Cells, no gene assigned. PMID 9505881, 11564949. MetaNetX MNXR103339.
- putrescine [cytosol] => putrescine [mitochondria]. MAR04959, no gene assigned. PMID 1526979. MetaNetX MNXR103339. Closed in the default model.
- alanine [extracellular] + Na+ [extracellular] + trans-4-hydroxy-L-proline [cytosol] => alanine [cytosol] + Na+ [cytosol] + trans-4-hydroxy-L-proline [extracellular]. Transport of Hydroxy-Proline, encoded by SLC1A4. PMID 14502423, 17475673. MetaNetX MNXR95021.
- chloride [extracellular] + 2 Na+ [extracellular] + trans-4-hydroxy-L-proline [extracellular] => chloride [cytosol] + 2 Na+ [cytosol] + trans-4-hydroxy-L-proline [cytosol]. Transport of L-Oh-Proline by the Apical Imino Amino Acid Transporters in Kidney And Intestine, encoded by CLTRN and SLC6A20. PMID 19657969, 15632147, 18195088, 18400692, 19184091. MetaNetX MNXR95046.
- trans-4-hydroxy-L-proline [extracellular] <=> trans-4-hydroxy-L-proline [mitochondria]. Transport of Trans-4-Hydroxy-L-Proline, no gene assigned. MetaNetX MNXR95022.
- alanine [extracellular] + chloride [extracellular] + Na+ [extracellular] => alanine [cytosol] + chloride [cytosol] + Na+ [cytosol]. Alanine Transport by B0At3, encoded by CLTRN and SLC6A18. Closed in the default model.
- beta-alanine [extracellular] + chloride [extracellular] + 2 Na+ [extracellular] => beta-alanine [cytosol] + chloride [cytosol] + 2 Na+ [cytosol]. MAR09601, encoded by SLC6A6 or SLC6A9 or SLC6A14. Closed in the default model.
- ATP [cytosol] + 3 beta-alanine [cytosol] + H2O [cytosol] => ADP [cytosol] + 3 beta-alanine [extracellular] + H+ [cytosol] + Pi [cytosol]. MAR07736, encoded by SLC32A1. MetaNetX MNXR96211.
- beta-alanine [extracellular] => beta-alanine [cytosol]. MAR04952, no gene assigned. PMID 10721894, 11787643, 12269802, 12504794, 16955229, 17401668, 18599538, 3132542, 487087, 551321, 6418146, 7731061, 8010975, 8382624, 8654117, 8899554, 911815, 917262. MetaNetX MNXR95682. Closed in the default model.
- beta-alanine [cytosol] <=> beta-alanine [mitochondria]. MAR04953, no gene assigned. PMID 10721894, 11787643, 12269802, 12504794, 16955229, 17401668, 18599538, 3132542, 487087, 551321, 6418146, 7731061, 8010975, 8382624, 8654117, 8899554, 911815, 917262. MetaNetX MNXR95682.
- ATP [cytosol] + beta-alanine [cytosol] + H2O [cytosol] => ADP [cytosol] + beta-alanine [extracellular] + H+ [cytosol] + Pi [cytosol]. B-Alanine Secretion via Secretory Vesicle (ATP Driven) (EC 2.3.1.65), encoded by SLC32A1. PMID 12750892, 15383652. MetaNetX MNXR96211. Closed in the default model.
- beta-alanine [extracellular] + 2 chloride [extracellular] + 3 Na+ [extracellular] => beta-alanine [cytosol] + 2 chloride [cytosol] + 3 Na+ [cytosol]. MAR09602, encoded by SLC6A12. Closed in the default model.
- beta-alanine [extracellular] + H+ [extracellular] => beta-alanine [cytosol] + H+ [cytosol]. Transport of Beta Alanine by Pat1 in Renal And Intestinal Cells, encoded by SLC36A1. PMID 17123464, 18400692, 11390972, 15345686, 18195088. Rhea 29461, 29459; MetaNetX MNXR96212. Closed in the default model.
- betaine [extracellular] + 2 chloride [extracellular] + 3 Na+ [extracellular] => betaine [cytosol] + 2 chloride [cytosol] + 3 Na+ [cytosol]. MAR09603, encoded by SLC6A12. Closed in the default model.
- 4-aminobutyrate [extracellular] + 2 chloride [extracellular] + 3 Na+ [extracellular] => 4-aminobutyrate [cytosol] + 2 chloride [cytosol] + 3 Na+ [cytosol]. MAR09604, encoded by SLC6A12. Closed in the default model.
- 3 4-aminobutyrate [cytosol] + ATP [cytosol] + H2O [cytosol] => 3 4-aminobutyrate [extracellular] + ADP [cytosol] + H+ [cytosol] + Pi [cytosol]. MAR07738, encoded by SLC32A1. MetaNetX MNXR99916.
- 4-aminobutyrate [extracellular] + 2 Na+ [extracellular] => 4-aminobutyrate [cytosol] + 2 Na+ [cytosol]. MAR04691, encoded by SLC6A13 or SLC6A12 or SLC6A11 or SLC6A1. Closed in the default model.
- 4-aminobutyrate [cytosol] <=> 4-aminobutyrate [mitochondria]. MAR04692, no gene assigned. MetaNetX MNXR94993.
- 4-aminobutyrate [cytosol] + ATP [cytosol] + H2O [cytosol] => 4-aminobutyrate [extracellular] + ADP [cytosol] + H+ [cytosol] + Pi [cytosol]. GABA Secretion via Secretory Vesicle (ATP Driven), encoded by SLC32A1. PMID 12750892, 15383652. MetaNetX MNXR99916. Closed in the default model.
- 4-aminobutyrate [extracellular] + H+ [extracellular] => 4-aminobutyrate [cytosol] + H+ [cytosol]. MAR08354, encoded by SLC36A1. MetaNetX MNXR94994. Closed in the default model.
- 4-aminobutyrate [extracellular] + chloride [extracellular] + 2 Na+ [extracellular] => 4-aminobutyrate [cytosol] + chloride [cytosol] + 2 Na+ [cytosol]. MAR09613, encoded by SLC6A13 or SLC6A11 or SLC6A1. Closed in the default model.
- 4-aminobutyrate [extracellular] + chloride [extracellular] + Na+ [extracellular] => 4-aminobutyrate [cytosol] + chloride [cytosol] + Na+ [cytosol]. GABA Transport by Bgt, encoded by SLC6A12. Closed in the default model.
- chloride [extracellular] + choline [extracellular] + Na+ [extracellular] => chloride [cytosol] + choline [cytosol] + Na+ [cytosol]. MAR09620, encoded by SLC5A7. Closed in the default model.
- choline [cytosol] <=> choline [extracellular]. MAR04954, encoded by SLC44A1 or SLC22A2 or SLC44A2 or SLC44A5 or SLC44A3 or SLC22A1 or SLC22A5 or SLC44A4. PMID 16636297, 18632827, 8707261. Rhea 32754, 32751; MetaNetX MNXR96693.
- choline [extracellular] + Na+ [extracellular] => choline [cytosol] + Na+ [cytosol]. MAR07734, encoded by SLC5A7. MetaNetX MNXR96707. Closed in the default model.
- choline [cytosol] => choline [mitochondria]. MAR08657, no gene assigned. Rhea 32754, 32751; MetaNetX MNXR96694. Closed in the default model.
- choline [cytosol] => choline [nucleus]. MAR08361, no gene assigned. Rhea 32754, 32751; MetaNetX MNXR96693. Closed in the default model.
- choline [cytosol] => choline [Golgi apparatus]. MAR08524, no gene assigned. Rhea 32754, 32751; MetaNetX MNXR96693. Closed in the default model.
- choline [cytosol] => choline [endoplasmic reticulum]. MAR08526, no gene assigned. Rhea 32754, 32751; MetaNetX MNXR96693. Closed in the default model.
- 2 chloride [extracellular] + H2O [cytosol] => 2 chloride [cytosol] + H2O [extracellular]. Chloride Transport via Hydroxide Antiport (2:1) (EC 2.7.3.2), encoded by SLC26A6. PMID 12759755. MetaNetX MNXR96768.
- chloride [extracellular] + Na+ [extracellular] + taurine [extracellular] => chloride [cytosol] + Na+ [cytosol] + taurine [cytosol]. Neurotransmitter:Sodium Symporter (Nss) Tcdb:2.A.22.3.3 (EC 2.3.1.86), encoded by SLC6A6. PMID 12719981.
- taurine [cytosol] <=> taurine [peroxisome]. MAR04986, encoded by SLC6A6. MetaNetX MNXR104733.
- Na+ [cytosol] + taurine [cytosol] <=> Na+ [peroxisome] + taurine [peroxisome]. MAR05452, encoded by SLC6A6. MetaNetX MNXR104735.
- taurine [cytosol] => taurine [extracellular]. Secretion of Taurine, no gene assigned. PMID 14992263. MetaNetX MNXR104733.
- 2 Na+ [extracellular] + taurine [extracellular] => 2 Na+ [cytosol] + taurine [cytosol]. MAR05451, encoded by SLC6A6.
- H+ [extracellular] + taurine [extracellular] => H+ [cytosol] + taurine [cytosol]. Transport of Taurine by Pat1, encoded by SLC36A1. PMID 19074966, 18195088, 18400692, 15345686, 17123464, 11416204. MetaNetX MNXR104731. Closed in the default model.
- chloride [extracellular] + 2 Na+ [extracellular] + guanidinoacetate [extracellular] => chloride [cytosol] + guanidinoacetate [cytosol] + 2 Na+ [cytosol]. Transport of Guanidinoacetic Acid, no gene assigned. Closed in the default model.
- guanidinoacetate [extracellular] <=> guanidinoacetate [cytosol]. Transport of Guanidinoacetic Acid, no gene assigned.
- chloride [extracellular] + 2 Na+ [extracellular] + 3-ureidopropionate [extracellular] => 3-ureidopropionate [cytosol] + chloride [cytosol] + 2 Na+ [cytosol]. Transport of 3-Ureidopropionate, no gene assigned. Closed in the default model.
- L-cysteate [cytosol] => L-cysteate [mitochondria]. Transport of L-Cysteate, Diffusion, no gene assigned. Closed in the default model.
- L-carnitine [cytosol] + linoleic-carnitine [peroxisome] => L-carnitine [peroxisome] + linoleic-carnitine [cytosol]. Facilitated Diffusion, no gene assigned. PMID 14598172, 1735445, 18406340, 1988962, 2351134, 2355017, 6361812, 7892212, 8132483. MetaNetX MNXR105419.
- linoleic-carnitine [cytosol] + Na+ [cytosol] => Na+ [extracellular] + linoleic-carnitine [extracellular]. Transport of Linoleyl Carnitine, Sodium Symport (EC 3.1.1.4), no gene assigned. Closed in the default model.
- linoleic-carnitine [extracellular] => linoleic-carnitine [cytosol]. Transport of Linoleyl Carnitine, no gene assigned. Closed in the default model.
- linoleic-carnitine [cytosol] => linoleic-carnitine [extracellular]. Transport of Linoleyl Carnitine, Diffusion, no gene assigned. Closed in the default model.
- L-carnitine [cytosol] + arachidonyl-carnitine [peroxisome] => arachidonyl-carnitine [cytosol] + L-carnitine [peroxisome]. Facilitated Diffusion, no gene assigned. PMID 14598172, 1735445, 18406340, 1988962, 2351134, 2355017, 6361812, 7892212, 8132483. MetaNetX MNXR105421.
- L-carnitine [endoplasmic reticulum] + stearidonic acid [cytosol] <=> L-carnitine [cytosol] + stearidonic acid [endoplasmic reticulum]. Utilized Transport, no gene assigned. PMID 17466261. MetaNetX MNXR106320.
- gamma-linolenate [endoplasmic reticulum] + L-carnitine [cytosol] => gamma-linolenate [cytosol] + L-carnitine [endoplasmic reticulum]. Utilized Transport, no gene assigned. PMID 17466261. MetaNetX MNXR106322. Closed in the default model.
- ATP [cytosol] + gamma-linolenate [cytosol] + H2O [cytosol] => ADP [cytosol] + gamma-linolenate [extracellular] + H+ [cytosol] + Pi [cytosol]. MAR00403, encoded by ABCA1. PMID 16858612. MetaNetX MNXR105492.
- gamma-linolenate [extracellular] => gamma-linolenate [cytosol]. MAR00400, encoded by SLC27A6 or FABP3 or SLC27A1 or CD36 or SLC27A3 or FABP2 or FABP1 or FABP7 or FABP5 or SLC27A4 or FABP6 or FABP4 or FABP12 or FABP9. PMID 12883891, 12856180, 11023036, 1554704, 18021224, 4553030, 793184, 8725559, 8781017, 12739169. MetaNetX MNXR101114. Closed in the default model.
- L-carnitine [endoplasmic reticulum] + oleate [cytosol] => L-carnitine [cytosol] + oleate [endoplasmic reticulum]. Utilized Transport, no gene assigned. PMID 17466261. MetaNetX MNXR106319. Closed in the default model.
- L-carnitine [cytosol] + linolenate [endoplasmic reticulum] => L-carnitine [endoplasmic reticulum] + linolenate [cytosol]. Utilized Transport, no gene assigned. PMID 17466261. MetaNetX MNXR106323. Closed in the default model.
- L-carnitine [endoplasmic reticulum] + linoleate [cytosol] => L-carnitine [cytosol] + linoleate [endoplasmic reticulum]. Utilized Transport, no gene assigned. PMID 17466261. MetaNetX MNXR106321. Closed in the default model.